Path2Models BMID000000141583: Porphyrin and chlorophyll metabolism
Organism: Helicobacter felis (strain ATCC 49179 / NCTC 12436 / CS1)
13 reactions and 22 genes.
The model assigns no subsystems; reactions are grouped by the KEGG pathway of their KEGG reaction, so a group may be only a fragment of its pathway. Arrows are two-way because the pipeline did not curate directions.

1. protoheme ferro-lyase (protoporphyrin-forming) (MNXR55401_i), EC 4.99.1.1
   2 H(+) + heme b <-> Fe(2+) + Protoporphyrin  (intracellular)
   Genes: hemH or HFELIS_RS03590 or MetaCyc_GHMC_718_MONOMER or MetaCyc_GHMC_156_MONOMER

2. Fe(II):oxygen oxidoreductase (MNXR2250_i), EC 1.16.3.1
   4 H(+) + 4 Fe(2+) + dioxygen <-> 4 Fe(3+) + 2 H2O  (intracellular)
   Genes: HFELIS_RS04355

3. protoporphyrinogen-IX:oxygen oxidoreductase (MNXR56673_i), EC 1.3.3.4
   3 hydrogen peroxide + Protoporphyrin <-> protoporphyrinogen(2-) + 3 dioxygen  (intracellular)
   Genes: MetaCyc_GHMC_192_MONOMER

4. Coproporphyrinogen:oxygen oxidoreductase(decarboxylating) (MNXR1272_i), EC 1.3.3.3
   2 H(+) + dioxygen + coproporphyrinogen III(4-) <-> 2 CO(2) + 2 H2O + protoporphyrinogen(2-)  (intracellular)
   Genes: hemW or hemN

5. coproporphyrinogen-III:S-adenosyl-L-methionine oxidoreductase(decarboxylating) (MNXR1273_i), EC 1.3.99.22
   2 CO(2) + 2 5'-deoxyadenosine + protoporphyrinogen(2-) + 2 L-methionine zwitterion <-> 2 S-adenosyl-L-methionine + coproporphyrinogen III(4-)  (intracellular)
   Genes: hemW or hemN or MetaCyc_GHMC_864_MONOMER

6. Uroporphyrinogen-III carboxy-lyase (MNXR5288_i), EC 4.1.1.37
   4 H(+) + uroporphyrinogen III(8-) <-> 4 CO(2) + coproporphyrinogen III(4-)  (intracellular)
   Genes: hemE or MetaCyc_GHMC_1575_MONOMER

7. Uroporphyrinogen I carboxy-lyase (MNXR5289_i), EC 4.1.1.37
   4 H(+) + uroporphyrinogen I <-> 4 CO(2) + coproporphyrinogen I  (intracellular)
   Genes: hemE or MetaCyc_GHMC_1575_MONOMER

8. Hydroxymethylbilane hydro-lyase(cyclizing) (MNXR5287_i), EC 4.2.1.75
   H2O + uroporphyrinogen III(8-) <-> preuroporphyrinogen(8-)  (intracellular)
   Genes: HFELIS_RS05800

9. porphobilinogen:(4-[2-carboxyethyl]-3-[carboxymethyl]pyrrol-2-yl)methyltransferase (hydrolysing) (MNXR2980_i), EC 2.5.1.61, 4.2.1.24, 4.3.1.8
   H2O + 4 porphobilinogen(1-) <-> 4 NH4(+) + preuroporphyrinogen(8-)  (intracellular)
   Genes: hemC

10. 5-aminolevulinate hydro-lyase (adding 5-aminolevulinate and cyclizing; porphobilinogen-forming) (MNXR4380_i), EC 4.2.1.24
   H(+) + 2 H2O + porphobilinogen(1-) <-> 2 5-aminolevulinate  (intracellular)
   Genes: hemB or MetaCyc_GHMC_941_MONOMER

11. (S)-4-Amino-5-oxopentanoate 4,5-aminomutase (MNXR2422_i), EC 5.4.3.8
   5-aminolevulinate <-> (S)-4-amino-5-oxopentanoic acid zwitterion  (intracellular)
   Genes: hemL or MetaCyc_GHMC_77_MONOMER

12. L-glutamate-semialdehyde: NADP+ oxidoreductase(L-glutamyl-tRNA(Glu)-forming) (MNXR48203_i), EC 1.2.1.70
   H(+) + NADPH + L-glutamyl-tRNA(Glu) <-> (S)-4-amino-5-oxopentanoic acid zwitterion + NADP(+) + tRNA(Glu)  (intracellular)
   Genes: hemA or MetaCyc_GHMC_616_MONOMER

13. L-glutamate:tRNA(Glu) ligase (AMP-forming) (MNXR48752_i), EC 6.1.1.17, 6.1.1.24
   ATP + L-glutamate + tRNA(Glu) <-> diphosphate(3-) + AMP + L-glutamyl-tRNA(Glu)  (intracellular)
   Genes: gltX or gltX or MetaCyc_GHMC_1404_MONOMER or MetaCyc_GHMC_1544_MONOMER

Genes: hemW, hemN, MetaCyc_GHMC_864_MONOMER, hemH, HFELIS_RS03590, MetaCyc_GHMC_718_MONOMER, MetaCyc_GHMC_156_MONOMER, HFELIS_RS04355, hemE, MetaCyc_GHMC_1575_MONOMER, HFELIS_RS05800, hemC, hemB, MetaCyc_GHMC_941_MONOMER, hemL, MetaCyc_GHMC_77_MONOMER, hemA, MetaCyc_GHMC_616_MONOMER, gltX, MetaCyc_GHMC_1404_MONOMER, MetaCyc_GHMC_1544_MONOMER, MetaCyc_GHMC_192_MONOMER